Transport [vm, ce] in Saccharomyces cerevisiae S288C
Subsystem of The Consensus Genome-Scale Metabolic Model of Yeast (hongzhonglu/digital_cell_course), a genome-scale metabolic model of Saccharomyces cerevisiae S288C. It holds 8 reactions.

- 1-phosphatidyl-1D-myo-inositol 3,5-bisphosphate (1-16:0, 2-16:1) [vacuolar membrane] <-> 1-phosphatidyl-1D-myo-inositol 3,5-bisphosphate (1-16:0, 2-16:1) [cell envelope]. 1-phosphatidyl-1D-myo-inositol 3,5-bisphosphate (1-16:0, 2-16:1) transport, vacuolar membrane-cell envelope, no gene assigned.
- 1-phosphatidyl-1D-myo-inositol 3,5-bisphosphate (1-16:1, 2-16:1) [vacuolar membrane] <-> 1-phosphatidyl-1D-myo-inositol 3,5-bisphosphate (1-16:1, 2-16:1) [cell envelope]. 1-phosphatidyl-1D-myo-inositol 3,5-bisphosphate (1-16:1, 2-16:1) transport, vacuolar membrane-cell envelope, no gene assigned.
- 1-phosphatidyl-1D-myo-inositol 3,5-bisphosphate (1-18:0, 2-16:1) [vacuolar membrane] <-> 1-phosphatidyl-1D-myo-inositol 3,5-bisphosphate (1-18:0, 2-16:1) [cell envelope]. 1-phosphatidyl-1D-myo-inositol 3,5-bisphosphate (1-18:0, 2-16:1) transport, vacuolar membrane-cell envelope, no gene assigned.
- 1-phosphatidyl-1D-myo-inositol 3,5-bisphosphate (1-18:1, 2-16:1) [vacuolar membrane] <-> 1-phosphatidyl-1D-myo-inositol 3,5-bisphosphate (1-18:1, 2-16:1) [cell envelope]. 1-phosphatidyl-1D-myo-inositol 3,5-bisphosphate (1-18:1, 2-16:1) transport, vacuolar membrane-cell envelope, no gene assigned.
- 1-phosphatidyl-1D-myo-inositol 3,5-bisphosphate (1-16:0, 2-18:1) [vacuolar membrane] <-> 1-phosphatidyl-1D-myo-inositol 3,5-bisphosphate (1-16:0, 2-18:1) [cell envelope]. 1-phosphatidyl-1D-myo-inositol 3,5-bisphosphate (1-16:0, 2-18:1) transport, vacuolar membrane-cell envelope, no gene assigned.
- 1-phosphatidyl-1D-myo-inositol 3,5-bisphosphate (1-16:1, 2-18:1) [vacuolar membrane] <-> 1-phosphatidyl-1D-myo-inositol 3,5-bisphosphate (1-16:1, 2-18:1) [cell envelope]. 1-phosphatidyl-1D-myo-inositol 3,5-bisphosphate (1-16:1, 2-18:1) transport, vacuolar membrane-cell envelope, no gene assigned.
- 1-phosphatidyl-1D-myo-inositol 3,5-bisphosphate (1-18:0, 2-18:1) [vacuolar membrane] <-> 1-phosphatidyl-1D-myo-inositol 3,5-bisphosphate (1-18:0, 2-18:1) [cell envelope]. 1-phosphatidyl-1D-myo-inositol 3,5-bisphosphate (1-18:0, 2-18:1) transport, vacuolar membrane-cell envelope, no gene assigned.
- 1-phosphatidyl-1D-myo-inositol 3,5-bisphosphate (1-18:1, 2-18:1) [vacuolar membrane] <-> 1-phosphatidyl-1D-myo-inositol 3,5-bisphosphate (1-18:1, 2-18:1) [cell envelope]. 1-phosphatidyl-1D-myo-inositol 3,5-bisphosphate (1-18:1, 2-18:1) transport, vacuolar membrane-cell envelope, no gene assigned.